One subsystem of ecModel_batch (SysBioChalmers/EnzymeConstrained_humanModels), a genome-scale metabolic model of Homo sapiens: 3590 reactions and 330 genes (part 15 of 15).

3323. HMR_4969
   nicotinamide [cytosol] -> nicotinamide [extracellular]

3324. (reversible)
   nicotinamide [extracellular] -> nicotinamide [cytosol]

3325. (arm)
   activation-ppara -> pmet_HMR_0025  (nucleus)
   Genes: ME1 or TRIB3 or HMGCS1 or G0S2 or SLC27A1 or GLIPR1 or RGL1 or TNFRSF21 or PLIN2 or TXNRD1

3326. (No1)
   2.0455e-06 prot_P48163 [extracellular] + pmet_HMR_0025 [nucleus] -> activation-ppara [cytosol]
   Genes: ME1

3327. (arm)
   activation-ppara -> pmet_HMR_0030  (cytosol)
   Genes: FAS or SREBF1 or SCD or CBX1 or CPT1A or ACADM or SLC27A1 or FADS2 or PLIN2 or FADS1 or ACSL1 or CPT2 or ACOX1 or PEX11A or SLC27A4 or GPD1 or FASN or LPL or PNPLA2 or DGAT1 or PDIA2 or ACACA

3328. (No1)
   pmet_HMR_0030 [cytosol] + 6.6138e-11 prot_P25445 [extracellular] -> activation-ppara [nucleus]
   Genes: FAS

3329. (No2)
   pmet_HMR_0030 [cytosol] + 6.6138e-11 prot_P36956 [extracellular] -> activation-ppara [nucleus]
   Genes: SREBF1

3330. (No3)
   0.00079365 prot_O00767 [extracellular] + pmet_HMR_0030 [cytosol] -> activation-ppara [nucleus]
   Genes: SCD

3331. (No4)
   pmet_HMR_0030 [cytosol] + 6.6138e-11 prot_P83916 [extracellular] -> activation-ppara [nucleus]
   Genes: CBX1

3332. (No5)
   0.0057438 prot_P50416 [extracellular] + pmet_HMR_0030 [cytosol] -> activation-ppara [nucleus]
   Genes: CPT1A

3333. (No6)
   1.4468e-05 prot_P11310 [extracellular] + pmet_HMR_0030 [cytosol] -> activation-ppara [nucleus]
   Genes: ACADM

3334. (No7)
   4.6296e-05 prot_Q6PCB7 [extracellular] + pmet_HMR_0030 [cytosol] -> activation-ppara [nucleus]
   Genes: SLC27A1

3335. (No8)
   0.0073409 prot_O95864 [extracellular] + pmet_HMR_0030 [cytosol] -> activation-ppara [nucleus]
   Genes: FADS2

3336. (No9)
   6.6138e-11 prot_Q99541 [extracellular] + pmet_HMR_0030 [cytosol] -> activation-ppara [nucleus]
   Genes: PLIN2

3337. (No10)
   0.00079365 prot_O60427 [extracellular] + pmet_HMR_0030 [cytosol] -> activation-ppara [nucleus]
   Genes: FADS1

3338. (No11)
   0.00023148 prot_P33121 [extracellular] + pmet_HMR_0030 [cytosol] -> activation-ppara [nucleus]
   Genes: ACSL1

3339. (No12)
   0.0057438 prot_P23786 [extracellular] + pmet_HMR_0030 [cytosol] -> activation-ppara [nucleus]
   Genes: CPT2

3340. (No13)
   12.8601 prot_Q15067 [extracellular] + pmet_HMR_0030 [cytosol] -> activation-ppara [nucleus]
   Genes: ACOX1

3341. (No14)
   pmet_HMR_0030 [cytosol] + 6.6138e-11 prot_O75192 [extracellular] -> activation-ppara [nucleus]
   Genes: PEX11A

3342. (No15)
   4.6296e-05 prot_Q6P1M0 [extracellular] + pmet_HMR_0030 [cytosol] -> activation-ppara [nucleus]
   Genes: SLC27A4

3343. (No16)
   1.1574e-06 prot_P21695 [extracellular] + pmet_HMR_0030 [cytosol] -> activation-ppara [nucleus]
   Genes: GPD1

3344. (No17)
   6.6138e-11 prot_P49327 [extracellular] + pmet_HMR_0030 [cytosol] -> activation-ppara [nucleus]
   Genes: FASN

3345. (No18)
   5.7636e-07 prot_P06858 [extracellular] + pmet_HMR_0030 [cytosol] -> activation-ppara [nucleus]
   Genes: LPL

3346. (No19)
   3.1095e-08 prot_Q96AD5 [extracellular] + pmet_HMR_0030 [cytosol] -> activation-ppara [nucleus]
   Genes: PNPLA2

3347. (No20)
   0.031746 prot_O75907 [extracellular] + pmet_HMR_0030 [cytosol] -> activation-ppara [nucleus]
   Genes: DGAT1

3348. (No21)
   pmet_HMR_0030 [cytosol] + 0.01634 prot_Q13087 [extracellular] -> activation-ppara [nucleus]
   Genes: PDIA2

3349. (No2)
   pmet_HMR_0025 [nucleus] + 2.0455e-06 prot_Q96RU7 [extracellular] -> activation-ppara [cytosol]
   Genes: TRIB3

3350. (No3)
   0.00018275 prot_Q01581 [extracellular] + pmet_HMR_0025 [nucleus] -> activation-ppara [cytosol]
   Genes: HMGCS1

3351. (No4)
   pmet_HMR_0025 [nucleus] + 2.0455e-06 prot_P27469 [extracellular] -> activation-ppara [cytosol]
   Genes: G0S2

3352. (No5)
   4.6296e-05 prot_Q6PCB7 [extracellular] + pmet_HMR_0025 [nucleus] -> activation-ppara [cytosol]
   Genes: SLC27A1

3353. (No6)
   pmet_HMR_0025 [nucleus] + 2.0455e-06 prot_P48060 [extracellular] -> activation-ppara [cytosol]
   Genes: GLIPR1

3354. (No7)
   pmet_HMR_0025 [nucleus] + 2.0455e-06 prot_Q9NZL6 [extracellular] -> activation-ppara [cytosol]
   Genes: RGL1

3355. (No8)
   pmet_HMR_0025 [nucleus] + 2.0455e-06 prot_O75509 [extracellular] -> activation-ppara [cytosol]
   Genes: TNFRSF21

3356. (No9)
   pmet_HMR_0025 [nucleus] + 2.0455e-06 prot_Q99541 [extracellular] -> activation-ppara [cytosol]
   Genes: PLIN2

3357. (No10)
   5.9647e-06 prot_Q16881 [extracellular] + pmet_HMR_0025 [nucleus] -> activation-ppara [cytosol]
   Genes: TXNRD1

3358. (No1)
   25(R)THCA-CoA [cytosol] + 0.00061492 prot_Q9UNU6 [extracellular] -> 25(R)THCA-CoA [mitochondria]
   Genes: CYP8B1

3359. (reversible) (No1)
   25(R)THCA-CoA [mitochondria] + 0.00061492 prot_Q9UNU6 [extracellular] -> 25(R)THCA-CoA [cytosol]
   Genes: CYP8B1

3360. (arm)
   valeric acid -> pmet_HMR_0164  (extracellular)
   Genes: SLC27A1 or SLC27A3 or FABP5 or SLC27A4 or FABP6

3361. (No1)
   4.6296e-05 prot_Q6PCB7 [extracellular] + pmet_HMR_0164 [extracellular] -> valeric acid [cytosol]
   Genes: SLC27A1

3362. (reversible) (arm)
   valeric acid -> pmet_HMR_0164_REV  (cytosol)
   Genes: SLC27A1 or SLC27A3 or FABP5 or SLC27A4 or FABP6

3363. (reversible) (No1)
   4.6296e-05 prot_Q6PCB7 [extracellular] + pmet_HMR_0164_REV [cytosol] -> valeric acid [extracellular]
   Genes: SLC27A1

3364. (reversible) (No2)
   4.6296e-05 prot_Q5K4L6 [extracellular] + pmet_HMR_0164_REV [cytosol] -> valeric acid [extracellular]
   Genes: SLC27A3

3365. (reversible) (No3)
   4.6296e-05 prot_Q01469 [extracellular] + pmet_HMR_0164_REV [cytosol] -> valeric acid [extracellular]
   Genes: FABP5

3366. (reversible) (No4)
   4.6296e-05 prot_Q6P1M0 [extracellular] + pmet_HMR_0164_REV [cytosol] -> valeric acid [extracellular]
   Genes: SLC27A4

3367. (reversible) (No5)
   4.6296e-05 prot_P51161 [extracellular] + pmet_HMR_0164_REV [cytosol] -> valeric acid [extracellular]
   Genes: FABP6

3368. (No2)
   4.6296e-05 prot_Q5K4L6 [extracellular] + pmet_HMR_0164 [extracellular] -> valeric acid [cytosol]
   Genes: SLC27A3

3369. (No3)
   4.6296e-05 prot_Q01469 [extracellular] + pmet_HMR_0164 [extracellular] -> valeric acid [cytosol]
   Genes: FABP5

3370. (No4)
   4.6296e-05 prot_Q6P1M0 [extracellular] + pmet_HMR_0164 [extracellular] -> valeric acid [cytosol]
   Genes: SLC27A4

3371. (No5)
   4.6296e-05 prot_P51161 [extracellular] + pmet_HMR_0164 [extracellular] -> valeric acid [cytosol]
   Genes: FABP6

3372. (arm)
   hexanoic acid -> pmet_HMR_0167  (extracellular)
   Genes: SLC27A1 or SLC27A3 or FABP5 or SLC27A4 or FABP6

3373. (No1)
   4.6296e-05 prot_Q6PCB7 [extracellular] + pmet_HMR_0167 [extracellular] -> hexanoic acid [cytosol]
   Genes: SLC27A1

3374. (reversible) (arm)
   hexanoic acid -> pmet_HMR_0167_REV  (cytosol)
   Genes: SLC27A1 or SLC27A3 or FABP5 or SLC27A4 or FABP6

3375. (reversible) (No1)
   4.6296e-05 prot_Q6PCB7 [extracellular] + pmet_HMR_0167_REV [cytosol] -> hexanoic acid [extracellular]
   Genes: SLC27A1

3376. (reversible) (No2)
   4.6296e-05 prot_Q5K4L6 [extracellular] + pmet_HMR_0167_REV [cytosol] -> hexanoic acid [extracellular]
   Genes: SLC27A3

3377. (reversible) (No3)
   4.6296e-05 prot_Q01469 [extracellular] + pmet_HMR_0167_REV [cytosol] -> hexanoic acid [extracellular]
   Genes: FABP5

3378. (reversible) (No4)
   4.6296e-05 prot_Q6P1M0 [extracellular] + pmet_HMR_0167_REV [cytosol] -> hexanoic acid [extracellular]
   Genes: SLC27A4

3379. (reversible) (No5)
   4.6296e-05 prot_P51161 [extracellular] + pmet_HMR_0167_REV [cytosol] -> hexanoic acid [extracellular]
   Genes: FABP6

3380. (No2)
   4.6296e-05 prot_Q5K4L6 [extracellular] + pmet_HMR_0167 [extracellular] -> hexanoic acid [cytosol]
   Genes: SLC27A3

3381. (No3)
   4.6296e-05 prot_Q01469 [extracellular] + pmet_HMR_0167 [extracellular] -> hexanoic acid [cytosol]
   Genes: FABP5

3382. (No4)
   4.6296e-05 prot_Q6P1M0 [extracellular] + pmet_HMR_0167 [extracellular] -> hexanoic acid [cytosol]
   Genes: SLC27A4

3383. (No5)
   4.6296e-05 prot_P51161 [extracellular] + pmet_HMR_0167 [extracellular] -> hexanoic acid [cytosol]
   Genes: FABP6

3384. (arm)
   heptylic acid -> pmet_HMR_0170  (extracellular)
   Genes: SLC27A1 or SLC27A3 or FABP5 or SLC27A4 or FABP6

3385. (No1)
   4.6296e-05 prot_Q6PCB7 [extracellular] + pmet_HMR_0170 [extracellular] -> heptylic acid [cytosol]
   Genes: SLC27A1

3386. (reversible) (arm)
   heptylic acid -> pmet_HMR_0170_REV  (cytosol)
   Genes: SLC27A1 or SLC27A3 or FABP5 or SLC27A4 or FABP6

3387. (reversible) (No1)
   4.6296e-05 prot_Q6PCB7 [extracellular] + pmet_HMR_0170_REV [cytosol] -> heptylic acid [extracellular]
   Genes: SLC27A1

3388. (reversible) (No2)
   4.6296e-05 prot_Q5K4L6 [extracellular] + pmet_HMR_0170_REV [cytosol] -> heptylic acid [extracellular]
   Genes: SLC27A3

3389. (reversible) (No3)
   4.6296e-05 prot_Q01469 [extracellular] + pmet_HMR_0170_REV [cytosol] -> heptylic acid [extracellular]
   Genes: FABP5

3390. (reversible) (No4)
   4.6296e-05 prot_Q6P1M0 [extracellular] + pmet_HMR_0170_REV [cytosol] -> heptylic acid [extracellular]
   Genes: SLC27A4

3391. (reversible) (No5)
   4.6296e-05 prot_P51161 [extracellular] + pmet_HMR_0170_REV [cytosol] -> heptylic acid [extracellular]
   Genes: FABP6

3392. (No2)
   4.6296e-05 prot_Q5K4L6 [extracellular] + pmet_HMR_0170 [extracellular] -> heptylic acid [cytosol]
   Genes: SLC27A3

3393. (No3)
   4.6296e-05 prot_Q01469 [extracellular] + pmet_HMR_0170 [extracellular] -> heptylic acid [cytosol]
   Genes: FABP5

3394. (No4)
   4.6296e-05 prot_Q6P1M0 [extracellular] + pmet_HMR_0170 [extracellular] -> heptylic acid [cytosol]
   Genes: SLC27A4

3395. (No5)
   4.6296e-05 prot_P51161 [extracellular] + pmet_HMR_0170 [extracellular] -> heptylic acid [cytosol]
   Genes: FABP6

3396. (arm)
   octanoic acid -> pmet_HMR_0173  (extracellular)
   Genes: SLC27A1 or SLC27A3 or FABP5 or SLC27A4 or FABP6

3397. (No1)
   4.6296e-05 prot_Q6PCB7 [extracellular] + pmet_HMR_0173 [extracellular] -> octanoic acid [cytosol]
   Genes: SLC27A1

3398. (reversible) (arm)
   octanoic acid -> pmet_HMR_0173_REV  (cytosol)
   Genes: SLC27A1 or SLC27A3 or FABP5 or SLC27A4 or FABP6

3399. (reversible) (No1)
   4.6296e-05 prot_Q6PCB7 [extracellular] + pmet_HMR_0173_REV [cytosol] -> octanoic acid [extracellular]
   Genes: SLC27A1

3400. (reversible) (No2)
   4.6296e-05 prot_Q5K4L6 [extracellular] + pmet_HMR_0173_REV [cytosol] -> octanoic acid [extracellular]
   Genes: SLC27A3

3401. (reversible) (No3)
   4.6296e-05 prot_Q01469 [extracellular] + pmet_HMR_0173_REV [cytosol] -> octanoic acid [extracellular]
   Genes: FABP5

3402. (reversible) (No4)
   4.6296e-05 prot_Q6P1M0 [extracellular] + pmet_HMR_0173_REV [cytosol] -> octanoic acid [extracellular]
   Genes: SLC27A4

3403. (reversible) (No5)
   4.6296e-05 prot_P51161 [extracellular] + pmet_HMR_0173_REV [cytosol] -> octanoic acid [extracellular]
   Genes: FABP6

3404. (No2)
   4.6296e-05 prot_Q5K4L6 [extracellular] + pmet_HMR_0173 [extracellular] -> octanoic acid [cytosol]
   Genes: SLC27A3

3405. (No3)
   4.6296e-05 prot_Q01469 [extracellular] + pmet_HMR_0173 [extracellular] -> octanoic acid [cytosol]
   Genes: FABP5

3406. (No4)
   4.6296e-05 prot_Q6P1M0 [extracellular] + pmet_HMR_0173 [extracellular] -> octanoic acid [cytosol]
   Genes: SLC27A4

3407. (No5)
   4.6296e-05 prot_P51161 [extracellular] + pmet_HMR_0173 [extracellular] -> octanoic acid [cytosol]
   Genes: FABP6

3408. (arm)
   nonanoic acid -> pmet_HMR_0176  (extracellular)
   Genes: SLC27A1 or SLC27A3 or FABP5 or SLC27A4 or FABP6

3409. (No1)
   4.6296e-05 prot_Q6PCB7 [extracellular] + pmet_HMR_0176 [extracellular] -> nonanoic acid [cytosol]
   Genes: SLC27A1

3410. (reversible) (arm)
   nonanoic acid -> pmet_HMR_0176_REV  (cytosol)
   Genes: SLC27A1 or SLC27A3 or FABP5 or SLC27A4 or FABP6

3411. (reversible) (No1)
   4.6296e-05 prot_Q6PCB7 [extracellular] + pmet_HMR_0176_REV [cytosol] -> nonanoic acid [extracellular]
   Genes: SLC27A1

3412. (reversible) (No2)
   4.6296e-05 prot_Q5K4L6 [extracellular] + pmet_HMR_0176_REV [cytosol] -> nonanoic acid [extracellular]
   Genes: SLC27A3

3413. (reversible) (No3)
   4.6296e-05 prot_Q01469 [extracellular] + pmet_HMR_0176_REV [cytosol] -> nonanoic acid [extracellular]
   Genes: FABP5

3414. (reversible) (No4)
   4.6296e-05 prot_Q6P1M0 [extracellular] + pmet_HMR_0176_REV [cytosol] -> nonanoic acid [extracellular]
   Genes: SLC27A4

3415. (reversible) (No5)
   4.6296e-05 prot_P51161 [extracellular] + pmet_HMR_0176_REV [cytosol] -> nonanoic acid [extracellular]
   Genes: FABP6

3416. (No2)
   4.6296e-05 prot_Q5K4L6 [extracellular] + pmet_HMR_0176 [extracellular] -> nonanoic acid [cytosol]
   Genes: SLC27A3

3417. (No3)
   4.6296e-05 prot_Q01469 [extracellular] + pmet_HMR_0176 [extracellular] -> nonanoic acid [cytosol]
   Genes: FABP5

3418. (No4)
   4.6296e-05 prot_Q6P1M0 [extracellular] + pmet_HMR_0176 [extracellular] -> nonanoic acid [cytosol]
   Genes: SLC27A4

3419. (No5)
   4.6296e-05 prot_P51161 [extracellular] + pmet_HMR_0176 [extracellular] -> nonanoic acid [cytosol]
   Genes: FABP6

3420. (arm)
   decanoic acid -> pmet_HMR_0179  (extracellular)
   Genes: SLC27A1 or SLC27A3 or FABP5 or SLC27A4 or FABP6

3421. (No1)
   4.6296e-05 prot_Q6PCB7 [extracellular] + pmet_HMR_0179 [extracellular] -> decanoic acid [cytosol]
   Genes: SLC27A1

3422. (reversible) (arm)
   decanoic acid -> pmet_HMR_0179_REV  (cytosol)
   Genes: SLC27A1 or SLC27A3 or FABP5 or SLC27A4 or FABP6

3423. (reversible) (No1)
   4.6296e-05 prot_Q6PCB7 [extracellular] + pmet_HMR_0179_REV [cytosol] -> decanoic acid [extracellular]
   Genes: SLC27A1

3424. (reversible) (No2)
   4.6296e-05 prot_Q5K4L6 [extracellular] + pmet_HMR_0179_REV [cytosol] -> decanoic acid [extracellular]
   Genes: SLC27A3

3425. (reversible) (No3)
   4.6296e-05 prot_Q01469 [extracellular] + pmet_HMR_0179_REV [cytosol] -> decanoic acid [extracellular]
   Genes: FABP5

3426. (reversible) (No4)
   4.6296e-05 prot_Q6P1M0 [extracellular] + pmet_HMR_0179_REV [cytosol] -> decanoic acid [extracellular]
   Genes: SLC27A4

3427. (reversible) (No5)
   4.6296e-05 prot_P51161 [extracellular] + pmet_HMR_0179_REV [cytosol] -> decanoic acid [extracellular]
   Genes: FABP6

3428. (No2)
   4.6296e-05 prot_Q5K4L6 [extracellular] + pmet_HMR_0179 [extracellular] -> decanoic acid [cytosol]
   Genes: SLC27A3

3429. (No3)
   4.6296e-05 prot_Q01469 [extracellular] + pmet_HMR_0179 [extracellular] -> decanoic acid [cytosol]
   Genes: FABP5

3430. (No4)
   4.6296e-05 prot_Q6P1M0 [extracellular] + pmet_HMR_0179 [extracellular] -> decanoic acid [cytosol]
   Genes: SLC27A4

3431. (No5)
   4.6296e-05 prot_P51161 [extracellular] + pmet_HMR_0179 [extracellular] -> decanoic acid [cytosol]
   Genes: FABP6

3432. (arm)
   undecylic acid -> pmet_HMR_0183  (extracellular)
   Genes: SLC27A1 or SLC27A3 or FABP5 or SLC27A4 or FABP6

3433. (No1)
   4.6296e-05 prot_Q6PCB7 [extracellular] + pmet_HMR_0183 [extracellular] -> undecylic acid [cytosol]
   Genes: SLC27A1

3434. (reversible) (arm)
   undecylic acid -> pmet_HMR_0183_REV  (cytosol)
   Genes: SLC27A1 or SLC27A3 or FABP5 or SLC27A4 or FABP6

3435. (reversible) (No1)
   4.6296e-05 prot_Q6PCB7 [extracellular] + pmet_HMR_0183_REV [cytosol] -> undecylic acid [extracellular]
   Genes: SLC27A1

3436. (reversible) (No2)
   4.6296e-05 prot_Q5K4L6 [extracellular] + pmet_HMR_0183_REV [cytosol] -> undecylic acid [extracellular]
   Genes: SLC27A3

3437. (reversible) (No3)
   4.6296e-05 prot_Q01469 [extracellular] + pmet_HMR_0183_REV [cytosol] -> undecylic acid [extracellular]
   Genes: FABP5

3438. (reversible) (No4)
   4.6296e-05 prot_Q6P1M0 [extracellular] + pmet_HMR_0183_REV [cytosol] -> undecylic acid [extracellular]
   Genes: SLC27A4

3439. (reversible) (No5)
   4.6296e-05 prot_P51161 [extracellular] + pmet_HMR_0183_REV [cytosol] -> undecylic acid [extracellular]
   Genes: FABP6

3440. (No2)
   4.6296e-05 prot_Q5K4L6 [extracellular] + pmet_HMR_0183 [extracellular] -> undecylic acid [cytosol]
   Genes: SLC27A3

3441. (No3)
   4.6296e-05 prot_Q01469 [extracellular] + pmet_HMR_0183 [extracellular] -> undecylic acid [cytosol]
   Genes: FABP5

3442. (No4)
   4.6296e-05 prot_Q6P1M0 [extracellular] + pmet_HMR_0183 [extracellular] -> undecylic acid [cytosol]
   Genes: SLC27A4

3443. (No5)
   4.6296e-05 prot_P51161 [extracellular] + pmet_HMR_0183 [extracellular] -> undecylic acid [cytosol]
   Genes: FABP6

3444. (arm)
   tridecylic acid -> pmet_HMR_0191  (extracellular)
   Genes: SLC27A1 or SLC27A3 or FABP5 or SLC27A4 or FABP6

3445. (No1)
   4.6296e-05 prot_Q6PCB7 [extracellular] + pmet_HMR_0191 [extracellular] -> tridecylic acid [cytosol]
   Genes: SLC27A1

3446. (No2)
   4.6296e-05 prot_Q5K4L6 [extracellular] + pmet_HMR_0191 [extracellular] -> tridecylic acid [cytosol]
   Genes: SLC27A3

3447. (No3)
   4.6296e-05 prot_Q01469 [extracellular] + pmet_HMR_0191 [extracellular] -> tridecylic acid [cytosol]
   Genes: FABP5

3448. (No4)
   4.6296e-05 prot_Q6P1M0 [extracellular] + pmet_HMR_0191 [extracellular] -> tridecylic acid [cytosol]
   Genes: SLC27A4

3449. (No5)
   4.6296e-05 prot_P51161 [extracellular] + pmet_HMR_0191 [extracellular] -> tridecylic acid [cytosol]
   Genes: FABP6

3450. (arm)
   myristic acid -> pmet_HMR_0195  (extracellular)
   Genes: SLC27A1 or SLC27A3 or FABP5 or SLC27A4 or FABP6

3451. (No1)
   4.6296e-05 prot_Q6PCB7 [extracellular] + pmet_HMR_0195 [extracellular] -> myristic acid [cytosol]
   Genes: SLC27A1

3452. (No2)
   4.6296e-05 prot_Q5K4L6 [extracellular] + pmet_HMR_0195 [extracellular] -> myristic acid [cytosol]
   Genes: SLC27A3

3453. (No3)
   4.6296e-05 prot_Q01469 [extracellular] + pmet_HMR_0195 [extracellular] -> myristic acid [cytosol]
   Genes: FABP5

3454. (No4)
   4.6296e-05 prot_Q6P1M0 [extracellular] + pmet_HMR_0195 [extracellular] -> myristic acid [cytosol]
   Genes: SLC27A4

3455. (No5)
   4.6296e-05 prot_P51161 [extracellular] + pmet_HMR_0195 [extracellular] -> myristic acid [cytosol]
   Genes: FABP6

3456. (arm)
   physeteric acid -> pmet_HMR_0208  (extracellular)
   Genes: SLC27A1 or SLC27A3 or FABP5 or SLC27A4 or FABP6

3457. (No1)
   4.6296e-05 prot_Q6PCB7 [extracellular] + pmet_HMR_0208 [extracellular] -> physeteric acid [cytosol]
   Genes: SLC27A1

3458. (No2)
   4.6296e-05 prot_Q5K4L6 [extracellular] + pmet_HMR_0208 [extracellular] -> physeteric acid [cytosol]
   Genes: SLC27A3

3459. (No3)
   4.6296e-05 prot_Q01469 [extracellular] + pmet_HMR_0208 [extracellular] -> physeteric acid [cytosol]
   Genes: FABP5

3460. (No4)
   4.6296e-05 prot_Q6P1M0 [extracellular] + pmet_HMR_0208 [extracellular] -> physeteric acid [cytosol]
   Genes: SLC27A4

3461. (No5)
   4.6296e-05 prot_P51161 [extracellular] + pmet_HMR_0208 [extracellular] -> physeteric acid [cytosol]
   Genes: FABP6

3462. (arm)
   pentadecylic acid -> pmet_HMR_0212  (extracellular)
   Genes: SLC27A1 or SLC27A3 or FABP5 or SLC27A4 or FABP6

3463. (No1)
   4.6296e-05 prot_Q6PCB7 [extracellular] + pmet_HMR_0212 [extracellular] -> pentadecylic acid [cytosol]
   Genes: SLC27A1

3464. (No2)
   4.6296e-05 prot_Q5K4L6 [extracellular] + pmet_HMR_0212 [extracellular] -> pentadecylic acid [cytosol]
   Genes: SLC27A3

3465. (No3)
   4.6296e-05 prot_Q01469 [extracellular] + pmet_HMR_0212 [extracellular] -> pentadecylic acid [cytosol]
   Genes: FABP5

3466. (No4)
   4.6296e-05 prot_Q6P1M0 [extracellular] + pmet_HMR_0212 [extracellular] -> pentadecylic acid [cytosol]
   Genes: SLC27A4

3467. (No5)
   4.6296e-05 prot_P51161 [extracellular] + pmet_HMR_0212 [extracellular] -> pentadecylic acid [cytosol]
   Genes: FABP6

3468. (arm)
   palmitate -> pmet_HMR_0216  (extracellular)
   Genes: SLC27A1 or SLC27A3 or FABP5 or SLC27A4 or FABP6

3469. (No1)
   0.010684 prot_Q6PCB7 [extracellular] + pmet_HMR_0216 [extracellular] -> palmitate [cytosol]
   Genes: SLC27A1

3470. (No2)
   0.010684 prot_Q5K4L6 [extracellular] + pmet_HMR_0216 [extracellular] -> palmitate [cytosol]
   Genes: SLC27A3

3471. (No3)
   0.010684 prot_Q01469 [extracellular] + pmet_HMR_0216 [extracellular] -> palmitate [cytosol]
   Genes: FABP5

3472. (No4)
   0.010684 prot_Q6P1M0 [extracellular] + pmet_HMR_0216 [extracellular] -> palmitate [cytosol]
   Genes: SLC27A4

3473. (No5)
   0.010684 prot_P51161 [extracellular] + pmet_HMR_0216 [extracellular] -> palmitate [cytosol]
   Genes: FABP6

3474. (arm)
   palmitolate -> pmet_HMR_0225  (extracellular)
   Genes: SLC27A1 or SLC27A3 or FABP5 or SLC27A4 or FABP6

3475. (No1)
   4.6296e-05 prot_Q6PCB7 [extracellular] + pmet_HMR_0225 [extracellular] -> palmitolate [cytosol]
   Genes: SLC27A1

3476. (No2)
   4.6296e-05 prot_Q5K4L6 [extracellular] + pmet_HMR_0225 [extracellular] -> palmitolate [cytosol]
   Genes: SLC27A3

3477. (No3)
   4.6296e-05 prot_Q01469 [extracellular] + pmet_HMR_0225 [extracellular] -> palmitolate [cytosol]
   Genes: FABP5

3478. (No4)
   4.6296e-05 prot_Q6P1M0 [extracellular] + pmet_HMR_0225 [extracellular] -> palmitolate [cytosol]
   Genes: SLC27A4

3479. (No5)
   4.6296e-05 prot_P51161 [extracellular] + pmet_HMR_0225 [extracellular] -> palmitolate [cytosol]
   Genes: FABP6

3480. (arm)
   margaric acid -> pmet_HMR_0236  (extracellular)
   Genes: SLC27A1 or SLC27A3 or FABP5 or SLC27A4 or FABP6

3481. (No1)
   4.6296e-05 prot_Q6PCB7 [extracellular] + pmet_HMR_0236 [extracellular] -> margaric acid [cytosol]
   Genes: SLC27A1

3482. (No2)
   4.6296e-05 prot_Q5K4L6 [extracellular] + pmet_HMR_0236 [extracellular] -> margaric acid [cytosol]
   Genes: SLC27A3

3483. (No3)
   4.6296e-05 prot_Q01469 [extracellular] + pmet_HMR_0236 [extracellular] -> margaric acid [cytosol]
   Genes: FABP5

3484. (No4)
   4.6296e-05 prot_Q6P1M0 [extracellular] + pmet_HMR_0236 [extracellular] -> margaric acid [cytosol]
   Genes: SLC27A4

3485. (No5)
   4.6296e-05 prot_P51161 [extracellular] + pmet_HMR_0236 [extracellular] -> margaric acid [cytosol]
   Genes: FABP6

3486. (arm)
   stearate -> pmet_HMR_0248  (extracellular)
   Genes: SLC27A1 or SLC27A3 or FABP5 or SLC27A4 or FABP6

3487. (No1)
   0.0044803 prot_Q6PCB7 [extracellular] + pmet_HMR_0248 [extracellular] -> stearate [cytosol]
   Genes: SLC27A1

3488. (No2)
   0.0044803 prot_Q5K4L6 [extracellular] + pmet_HMR_0248 [extracellular] -> stearate [cytosol]
   Genes: SLC27A3

3489. (No3)
   0.0044803 prot_Q01469 [extracellular] + pmet_HMR_0248 [extracellular] -> stearate [cytosol]
   Genes: FABP5

3490. (No4)
   0.0044803 prot_Q6P1M0 [extracellular] + pmet_HMR_0248 [extracellular] -> stearate [cytosol]
   Genes: SLC27A4

3491. (No5)
   0.0044803 prot_P51161 [extracellular] + pmet_HMR_0248 [extracellular] -> stearate [cytosol]
   Genes: FABP6

3492. (arm)
   oleate -> pmet_HMR_0262  (extracellular)
   Genes: SLC27A1 or SLC27A3 or FABP5 or SLC27A4 or FABP6

3493. (No1)
   4.6296e-05 prot_Q6PCB7 [extracellular] + pmet_HMR_0262 [extracellular] -> oleate [cytosol]
   Genes: SLC27A1

3494. (No2)
   4.6296e-05 prot_Q5K4L6 [extracellular] + pmet_HMR_0262 [extracellular] -> oleate [cytosol]
   Genes: SLC27A3

3495. (No3)
   4.6296e-05 prot_Q01469 [extracellular] + pmet_HMR_0262 [extracellular] -> oleate [cytosol]
   Genes: FABP5

3496. (No4)
   4.6296e-05 prot_Q6P1M0 [extracellular] + pmet_HMR_0262 [extracellular] -> oleate [cytosol]
   Genes: SLC27A4

3497. (No5)
   4.6296e-05 prot_P51161 [extracellular] + pmet_HMR_0262 [extracellular] -> oleate [cytosol]
   Genes: FABP6

3498. (arm)
   nonadecylic acid -> pmet_HMR_0278  (extracellular)
   Genes: SLC27A1 or SLC27A3 or FABP5 or SLC27A4 or FABP6

3499. (No1)
   4.6296e-05 prot_Q6PCB7 [extracellular] + pmet_HMR_0278 [extracellular] -> nonadecylic acid [cytosol]
   Genes: SLC27A1

3500. (No2)
   4.6296e-05 prot_Q5K4L6 [extracellular] + pmet_HMR_0278 [extracellular] -> nonadecylic acid [cytosol]
   Genes: SLC27A3

3501. (No3)
   4.6296e-05 prot_Q01469 [extracellular] + pmet_HMR_0278 [extracellular] -> nonadecylic acid [cytosol]
   Genes: FABP5

3502. (No4)
   4.6296e-05 prot_Q6P1M0 [extracellular] + pmet_HMR_0278 [extracellular] -> nonadecylic acid [cytosol]
   Genes: SLC27A4

3503. (No5)
   4.6296e-05 prot_P51161 [extracellular] + pmet_HMR_0278 [extracellular] -> nonadecylic acid [cytosol]
   Genes: FABP6

3504. (arm)
   mead acid -> pmet_HMR_0304  (extracellular)
   Genes: SLC27A1 or SLC27A3 or FABP5 or SLC27A4 or FABP6

3505. (No1)
   4.6296e-05 prot_Q6PCB7 [extracellular] + pmet_HMR_0304 [extracellular] -> mead acid [cytosol]
   Genes: SLC27A1

3506. (No2)
   4.6296e-05 prot_Q5K4L6 [extracellular] + pmet_HMR_0304 [extracellular] -> mead acid [cytosol]
   Genes: SLC27A3

3507. (No3)
   4.6296e-05 prot_Q01469 [extracellular] + pmet_HMR_0304 [extracellular] -> mead acid [cytosol]
   Genes: FABP5

3508. (No4)
   4.6296e-05 prot_Q6P1M0 [extracellular] + pmet_HMR_0304 [extracellular] -> mead acid [cytosol]
   Genes: SLC27A4

3509. (No5)
   4.6296e-05 prot_P51161 [extracellular] + pmet_HMR_0304 [extracellular] -> mead acid [cytosol]
   Genes: FABP6

3510. (arm)
   tricosanoic acid -> pmet_HMR_0326  (extracellular)
   Genes: SLC27A1 or SLC27A3 or FABP5 or SLC27A4 or FABP6

3511. (No1)
   4.6296e-05 prot_Q6PCB7 [extracellular] + pmet_HMR_0326 [extracellular] -> tricosanoic acid [cytosol]
   Genes: SLC27A1

3512. (No2)
   4.6296e-05 prot_Q5K4L6 [extracellular] + pmet_HMR_0326 [extracellular] -> tricosanoic acid [cytosol]
   Genes: SLC27A3

3513. (No3)
   4.6296e-05 prot_Q01469 [extracellular] + pmet_HMR_0326 [extracellular] -> tricosanoic acid [cytosol]
   Genes: FABP5

3514. (No4)
   4.6296e-05 prot_Q6P1M0 [extracellular] + pmet_HMR_0326 [extracellular] -> tricosanoic acid [cytosol]
   Genes: SLC27A4

3515. (No5)
   4.6296e-05 prot_P51161 [extracellular] + pmet_HMR_0326 [extracellular] -> tricosanoic acid [cytosol]
   Genes: FABP6

3516. (arm)
   nervonic acid -> pmet_HMR_0336  (extracellular)
   Genes: SLC27A1 or SLC27A3 or FABP5 or SLC27A4 or FABP6

3517. (No1)
   4.6296e-05 prot_Q6PCB7 [extracellular] + pmet_HMR_0336 [extracellular] -> nervonic acid [cytosol]
   Genes: SLC27A1

3518. (No2)
   4.6296e-05 prot_Q5K4L6 [extracellular] + pmet_HMR_0336 [extracellular] -> nervonic acid [cytosol]
   Genes: SLC27A3

3519. (No3)
   4.6296e-05 prot_Q01469 [extracellular] + pmet_HMR_0336 [extracellular] -> nervonic acid [cytosol]
   Genes: FABP5

3520. (No4)
   4.6296e-05 prot_Q6P1M0 [extracellular] + pmet_HMR_0336 [extracellular] -> nervonic acid [cytosol]
   Genes: SLC27A4

3521. (No5)
   4.6296e-05 prot_P51161 [extracellular] + pmet_HMR_0336 [extracellular] -> nervonic acid [cytosol]
   Genes: FABP6

3522. (arm)
   ximenic acid -> pmet_HMR_0344  (extracellular)
   Genes: SLC27A1 or SLC27A3 or FABP5 or SLC27A4 or FABP6

3523. (No1)
   4.6296e-05 prot_Q6PCB7 [extracellular] + pmet_HMR_0344 [extracellular] -> ximenic acid [cytosol]
   Genes: SLC27A1

3524. (No2)
   4.6296e-05 prot_Q5K4L6 [extracellular] + pmet_HMR_0344 [extracellular] -> ximenic acid [cytosol]
   Genes: SLC27A3

3525. (No3)
   4.6296e-05 prot_Q01469 [extracellular] + pmet_HMR_0344 [extracellular] -> ximenic acid [cytosol]
   Genes: FABP5

3526. (No4)
   4.6296e-05 prot_Q6P1M0 [extracellular] + pmet_HMR_0344 [extracellular] -> ximenic acid [cytosol]
   Genes: SLC27A4

3527. (No5)
   4.6296e-05 prot_P51161 [extracellular] + pmet_HMR_0344 [extracellular] -> ximenic acid [cytosol]
   Genes: FABP6

3528. (arm)
   linolenate -> pmet_HMR_0348  (extracellular)
   Genes: SLC27A1 or SLC27A3 or FABP5 or SLC27A4 or FABP6

3529. (No1)
   4.6296e-05 prot_Q6PCB7 [extracellular] + pmet_HMR_0348 [extracellular] -> linolenate [cytosol]
   Genes: SLC27A1

3530. (No2)
   4.6296e-05 prot_Q5K4L6 [extracellular] + pmet_HMR_0348 [extracellular] -> linolenate [cytosol]
   Genes: SLC27A3

3531. (No3)
   4.6296e-05 prot_Q01469 [extracellular] + pmet_HMR_0348 [extracellular] -> linolenate [cytosol]
   Genes: FABP5

3532. (No4)
   4.6296e-05 prot_Q6P1M0 [extracellular] + pmet_HMR_0348 [extracellular] -> linolenate [cytosol]
   Genes: SLC27A4

3533. (No5)
   4.6296e-05 prot_P51161 [extracellular] + pmet_HMR_0348 [extracellular] -> linolenate [cytosol]
   Genes: FABP6

3534. (arm)
   stearidonic acid -> pmet_HMR_0352  (extracellular)
   Genes: SLC27A1 or SLC27A3 or FABP5 or SLC27A4 or FABP6

3535. (No1)
   4.6296e-05 prot_Q6PCB7 [extracellular] + pmet_HMR_0352 [extracellular] -> stearidonic acid [cytosol]
   Genes: SLC27A1

3536. (No2)
   4.6296e-05 prot_Q5K4L6 [extracellular] + pmet_HMR_0352 [extracellular] -> stearidonic acid [cytosol]
   Genes: SLC27A3

3537. (No3)
   4.6296e-05 prot_Q01469 [extracellular] + pmet_HMR_0352 [extracellular] -> stearidonic acid [cytosol]
   Genes: FABP5

3538. (No4)
   4.6296e-05 prot_Q6P1M0 [extracellular] + pmet_HMR_0352 [extracellular] -> stearidonic acid [cytosol]
   Genes: SLC27A4

3539. (No5)
   4.6296e-05 prot_P51161 [extracellular] + pmet_HMR_0352 [extracellular] -> stearidonic acid [cytosol]
   Genes: FABP6

3540. (arm)
   omega-3-arachidonic acid -> pmet_HMR_0356  (extracellular)
   Genes: SLC27A1 or SLC27A3 or FABP5 or SLC27A4 or FABP6

3541. (No1)
   4.6296e-05 prot_Q6PCB7 [extracellular] + pmet_HMR_0356 [extracellular] -> omega-3-arachidonic acid [cytosol]
   Genes: SLC27A1

3542. (No2)
   4.6296e-05 prot_Q5K4L6 [extracellular] + pmet_HMR_0356 [extracellular] -> omega-3-arachidonic acid [cytosol]
   Genes: SLC27A3

3543. (No3)
   4.6296e-05 prot_Q01469 [extracellular] + pmet_HMR_0356 [extracellular] -> omega-3-arachidonic acid [cytosol]
   Genes: FABP5

3544. (No4)
   4.6296e-05 prot_Q6P1M0 [extracellular] + pmet_HMR_0356 [extracellular] -> omega-3-arachidonic acid [cytosol]
   Genes: SLC27A4

3545. (No5)
   4.6296e-05 prot_P51161 [extracellular] + pmet_HMR_0356 [extracellular] -> omega-3-arachidonic acid [cytosol]
   Genes: FABP6

3546. (No1)
   ADP-ribose [cytosol] + 0.00016797 prot_P28907 [extracellular] -> ADP-ribose [extracellular]
   Genes: CD38

3547. (reversible) (No1)
   ADP-ribose [extracellular] + 0.00016797 prot_P28907 [extracellular] -> ADP-ribose [cytosol]
   Genes: CD38

3548. (arm)
   Na+ + palmitate -> pmet_HMR_8939  (extracellular)
   Genes: SLC27A1 or SLC27A3 or SLC27A4

3549. (No1)
   0.010684 prot_Q6PCB7 [extracellular] + pmet_HMR_8939 [extracellular] -> Na+ [cytosol] + palmitate [cytosol]
   Genes: SLC27A1

3550. (No2)
   0.010684 prot_Q5K4L6 [extracellular] + pmet_HMR_8939 [extracellular] -> Na+ [cytosol] + palmitate [cytosol]
   Genes: SLC27A3

3551. (No3)
   0.010684 prot_Q6P1M0 [extracellular] + pmet_HMR_8939 [extracellular] -> Na+ [cytosol] + palmitate [cytosol]
   Genes: SLC27A4

3552. (arm)
   Na+ + oleate -> pmet_HMR_8940  (extracellular)
   Genes: SLC27A1 or SLC27A3 or SLC27A4

3553. (No1)
   4.6296e-05 prot_Q6PCB7 [extracellular] + pmet_HMR_8940 [extracellular] -> Na+ [cytosol] + oleate [cytosol]
   Genes: SLC27A1

3554. (No2)
   4.6296e-05 prot_Q5K4L6 [extracellular] + pmet_HMR_8940 [extracellular] -> Na+ [cytosol] + oleate [cytosol]
   Genes: SLC27A3

3555. (No3)
   4.6296e-05 prot_Q6P1M0 [extracellular] + pmet_HMR_8940 [extracellular] -> Na+ [cytosol] + oleate [cytosol]
   Genes: SLC27A4

3556. (arm)
   Na+ + stearate -> pmet_HMR_8941  (extracellular)
   Genes: SLC27A1 or SLC27A3 or SLC27A4

3557. (No1)
   0.0044803 prot_Q6PCB7 [extracellular] + pmet_HMR_8941 [extracellular] -> Na+ [cytosol] + stearate [cytosol]
   Genes: SLC27A1

3558. (No2)
   0.0044803 prot_Q5K4L6 [extracellular] + pmet_HMR_8941 [extracellular] -> Na+ [cytosol] + stearate [cytosol]
   Genes: SLC27A3

3559. (No3)
   0.0044803 prot_Q6P1M0 [extracellular] + pmet_HMR_8941 [extracellular] -> Na+ [cytosol] + stearate [cytosol]
   Genes: SLC27A4

3560. (arm)
   Na+ + nervonic acid -> pmet_HMR_8947  (extracellular)
   Genes: SLC27A1 or SLC27A3 or SLC27A4

3561. (No1)
   4.6296e-05 prot_Q6PCB7 [extracellular] + pmet_HMR_8947 [extracellular] -> Na+ [cytosol] + nervonic acid [cytosol]
   Genes: SLC27A1

3562. (No2)
   4.6296e-05 prot_Q5K4L6 [extracellular] + pmet_HMR_8947 [extracellular] -> Na+ [cytosol] + nervonic acid [cytosol]
   Genes: SLC27A3

3563. (No3)
   4.6296e-05 prot_Q6P1M0 [extracellular] + pmet_HMR_8947 [extracellular] -> Na+ [cytosol] + nervonic acid [cytosol]
   Genes: SLC27A4

3564. (No1)
   TAG-LD pool [cytosol] + 4.2735e-08 prot_Q8NCG7 [extracellular] -> TAG-LD pool [endoplasmic reticulum]
   Genes: DAGLB

3565. (reversible) (No1)
   TAG-LD pool [endoplasmic reticulum] + 4.2735e-08 prot_Q8NCG7 [extracellular] -> TAG-LD pool [cytosol]
   Genes: DAGLB

3566. (arm)
   ceramide pool -> pmet_HMR_0730  (cytosol)
   Genes: VAPA or CERT1 or VAPB or CSNK1G2 or PPM1L or PRKD1

3567. (No1)
   pmet_HMR_0730 [cytosol] + 1.634e-06 prot_Q9P0L0 [extracellular] -> ceramide pool [endoplasmic reticulum]
   Genes: VAPA

3568. (reversible) (arm)
   ceramide pool -> pmet_HMR_0730_REV  (endoplasmic reticulum)
   Genes: VAPA or CERT1 or VAPB or CSNK1G2 or PPM1L or PRKD1

3569. (reversible) (No1)
   1.634e-06 prot_Q9P0L0 [extracellular] + pmet_HMR_0730_REV [endoplasmic reticulum] -> ceramide pool [cytosol]
   Genes: VAPA

3570. (reversible) (No2)
   1.634e-06 prot_Q9Y5P4 [extracellular] + pmet_HMR_0730_REV [endoplasmic reticulum] -> ceramide pool [cytosol]
   Genes: CERT1

3571. (reversible) (No3)
   1.634e-06 prot_O95292 [extracellular] + pmet_HMR_0730_REV [endoplasmic reticulum] -> ceramide pool [cytosol]
   Genes: VAPB

3572. (reversible) (No4)
   0.0003268 prot_P78368 [extracellular] + pmet_HMR_0730_REV [endoplasmic reticulum] -> ceramide pool [cytosol]
   Genes: CSNK1G2

3573. (reversible) (No5)
   1.634e-06 prot_Q5SGD2 [extracellular] + pmet_HMR_0730_REV [endoplasmic reticulum] -> ceramide pool [cytosol]
   Genes: PPM1L

3574. (reversible) (No6)
   2.8058e-05 prot_Q15139 [extracellular] + pmet_HMR_0730_REV [endoplasmic reticulum] -> ceramide pool [cytosol]
   Genes: PRKD1

3575. (No2)
   1.634e-06 prot_Q9Y5P4 [extracellular] + pmet_HMR_0730 [cytosol] -> ceramide pool [endoplasmic reticulum]
   Genes: CERT1

3576. (No3)
   pmet_HMR_0730 [cytosol] + 1.634e-06 prot_O95292 [extracellular] -> ceramide pool [endoplasmic reticulum]
   Genes: VAPB

3577. (No4)
   0.0003268 prot_P78368 [extracellular] + pmet_HMR_0730 [cytosol] -> ceramide pool [endoplasmic reticulum]
   Genes: CSNK1G2

3578. (No5)
   pmet_HMR_0730 [cytosol] + 1.634e-06 prot_Q5SGD2 [extracellular] -> ceramide pool [endoplasmic reticulum]
   Genes: PPM1L

3579. (No6)
   2.8058e-05 prot_Q15139 [extracellular] + pmet_HMR_0730 [cytosol] -> ceramide pool [endoplasmic reticulum]
   Genes: PRKD1

3580. (No1)
   2 H+ [cytosol] + prostaglandin G1 [cytosol] + 5.2659e-08 prot_P23219 [extracellular] -> H2O [endoplasmic reticulum] + prostaglandin H1 [cytosol]
   Genes: PTGS1

3581. (reversible) (No1)
   H2O [endoplasmic reticulum] + prostaglandin H1 [cytosol] + 5.2659e-08 prot_P23219 [extracellular] -> 2 H+ [cytosol] + prostaglandin G1 [cytosol]
   Genes: PTGS1

3582. Uptake of Linoleic Acid (No1)
   ATP [cytosol] + CoA [cytosol] + linoleate [extracellular] + 4.6296e-05 prot_Q6P1M0 [extracellular] -> AMP [cytosol] + linoleoyl-CoA [cytosol] + PPi [cytosol]
   Genes: SLC27A4

3583. Uptake of Octadecenoate (No1)
   ATP [cytosol] + CoA [cytosol] + oleate [extracellular] + 4.6296e-05 prot_Q6P1M0 [extracellular] -> AMP [cytosol] + oleoyl-CoA [cytosol] + PPi [cytosol]
   Genes: SLC27A4

3584. Transport of Hexadecanoate (No1)
   ATP [cytosol] + CoA [cytosol] + palmitate [extracellular] + 4.6296e-05 prot_Q6P1M0 [extracellular] -> AMP [cytosol] + palmitoyl-CoA [cytosol] + PPi [cytosol]
   Genes: SLC27A4

3585. Transport of 15-Tetracosenoate, Diffusion (arm)
   ATP [cytosol] + H2O [cytosol] + nervonic acid [extracellular] -> pmet_NRVNCABCt [cytosol]
   Genes: SLC27A5 or SLC27A1 or SLC27A2 or SLC27A3 or SLC27A4

3586. Transport of 15-Tetracosenoate, Diffusion (No1)
   0.00017815 prot_Q9Y2P5 [extracellular] + pmet_NRVNCABCt [cytosol] -> ADP [cytosol] + H+ [cytosol] + nervonic acid [cytosol] + Pi [cytosol]
   Genes: SLC27A5

3587. Transport of 15-Tetracosenoate, Diffusion (No2)
   4.6296e-05 prot_Q6PCB7 [extracellular] + pmet_NRVNCABCt [cytosol] -> ADP [cytosol] + H+ [cytosol] + nervonic acid [cytosol] + Pi [cytosol]
   Genes: SLC27A1

3588. Transport of 15-Tetracosenoate, Diffusion (No3)
   0.0095785 prot_O14975 [extracellular] + pmet_NRVNCABCt [cytosol] -> ADP [cytosol] + H+ [cytosol] + nervonic acid [cytosol] + Pi [cytosol]
   Genes: SLC27A2

3589. Transport of 15-Tetracosenoate, Diffusion (No4)
   4.6296e-05 prot_Q5K4L6 [extracellular] + pmet_NRVNCABCt [cytosol] -> ADP [cytosol] + H+ [cytosol] + nervonic acid [cytosol] + Pi [cytosol]
   Genes: SLC27A3

3590. Transport of 15-Tetracosenoate, Diffusion (No5)
   4.6296e-05 prot_Q6P1M0 [extracellular] + pmet_NRVNCABCt [cytosol] -> ADP [cytosol] + H+ [cytosol] + nervonic acid [cytosol] + Pi [cytosol]
   Genes: SLC27A4

Subsystem: Transport reactions